# Cardiolipin Biosynthesis CL(13:0/i-13:0/i-14:0/18:0) (SMP0197244)

Organism: Homo sapiens
Category: Metabolite Pathway / Metabolic

## Summary
Cardiolipin (CL) is an important component of the inner mitochondrial membrane where it constitutes about 20% of the total lipid composition. It is essential for the optimal function of numerous enzymes that are involved in mitochondrial energy metabolism (Wikipedia). Cardiolipin biosynthesis occurs mainly in the mitochondria, but there also exists an alternative synthesis route for CDP-diacylglycerol that takes place in the endoplasmic reticulum. This second route may supplement this pathway. All membrane-localized enzymes are coloured dark green in the image. First, dihydroxyacetone phosphate (or glycerone phosphate) from glycolysis is used by the cytosolic enzyme glycerol-3-phosphate dehydrogenase [NAD(+)] to synthesize sn-glycerol 3-phosphate. Second, the mitochondrial outer membrane enzyme glycerol-3-phosphate acyltransferase esterifies an acyl-group to the sn-1 position of sn-glycerol 3-phosphate to form 1-acyl-sn-glycerol 3-phosphate (lysophosphatidic acid or LPA). Third, the enzyme 1-acyl-sn-glycerol-3-phosphate acyltransferase converts LPA into phosphatidic acid (PA or 1,2-diacyl-sn-glycerol 3-phosphate) by esterifying an acyl-group to the sn-2 position of the glycerol backbone. PA is then transferred to the inner mitochondrial membrane to continue cardiolipin synthesis. Fourth, magnesium-dependent phosphatidate cytidylyltransferase catalyzes the conversion of PA into CDP-diacylglycerol. Fifth, CDP-diacylglycerol--glycerol-3-phosphate 3-phosphatidyltransferase synthesizes phosphatidylglycerophosphate (PGP). Sixth, phosphatidylglycerophosphatase and protein-tyrosine phosphatase dephosphorylates PGP to form phosphatidylglycerol (PG). Last, cardiolipin synthase catalyzes the synthesis of cardiolipin by transferring a phosphatidyl group from a second CDP-diacylglycerol to PG. It requires a divalent metal cation cofactor.

## Reactions among these elements
1. Dihydroxyacetone phosphate + NADH => Glycerol 3-phosphate + NAD; catalysed by Glycerol-3-phosphate dehydrogenase [NAD(+)], cytoplasmic (GPD1)

## Proteins
Glycerol-3-phosphate dehydrogenase [NAD(+)], cytoplasmic (GPD1, P21695); 1-Acyl-sn-glycerol-3-phosphate acyltransferase epsilon (AGPAT5, Q9NUQ2); Phosphatidate cytidylyltransferase 2 (CDS2, O95674); CDP-diacylglycerol--glycerol-3-phosphate 3-phosphatidyltransferase, mitochondrial (PGS1, Q32NB8); Phosphatidylglycerophosphatase and protein-tyrosine phosphatase 1 (PTPMT1, Q8WUK0); Cardiolipin synthase (CRLS1, Q9UJA2); Glycerol-3-phosphate acyltransferase

## Genes in the diagram
GPAM

## Metabolites
Coenzyme A; Cytidine monophosphate; Cytidine triphosphate; Dihydroxyacetone phosphate; Glycerol 3-phosphate; Hydrogen Ion; Isotridecanoyl-CoA; NAD; NADH; PG(16:0/16:0); Phosphate; Pyrophosphate; Tridecanoyl-CoA; Water

## References
PMID 16678169, PMID 21173190, PMID 22409430, PMID 16460752, PMID 24549054, PMID 7772607, PMID 14702039, PMID 17974005